4 hydroxyphenylacetate catabolism in an organism or community that the file does not name
Subsystem of SRR9219934.asm1 (Gibbons-Lab/2021_microbiome_course_data), a genome-scale metabolic model of an organism or community that the file does not name. It holds 11 reactions and 9 genes.
The model file names no subsystems; reactions are grouped by the subsystem or pathway that their identifiers have in BiGG, VMH, KEGG or MetaCyc, so a group may be only a fragment of its pathway.

1. 4 hydroxyphenylacetate 3 monooxygenase FADH2 (4HOXPACMOF), EC 1.14.14.9
   4-Hydroxyphenylacetate + FADH2 + O2 => 3-4-Dihydroxyphenylacetate + FAD + H2O  (cytosol)
   Genes: k141_40_258

2. 3 4 dihydroxyphenylacetate 2 3 dioxygenase (DHPDO), EC 1.13.11.15
   3-4-Dihydroxyphenylacetate + O2 => 2-Hydroxy-5-carboxymethylmuconate-Semialdehyde + H+  (cytosol)
   Genes: k141_40_252

3. 4 carboxy 2 hydroxymuconate 6 semialdehyde dehydrogenase (CMCMSAD), EC 1.1.1.312, 1.2.1.60
   2-Hydroxy-5-carboxymethylmuconate-Semialdehyde + H2O + NAD+ => 5-Carboxymethyl-2-hydroxymuconate + 2 H+ + NADH  (cytosol)
   Genes: k141_40_251

4. 5 carboxymethyl 2 hydroxymuconate delta isomerase (CMHMI), EC 5.3.3.10
   5-Carboxymethyl-2-hydroxymuconate => 5-Carboxy-2-oxohept-3-enedioate  (cytosol)
   Genes: k141_40_253

5. 5 carboxy 2 oxohept 3 enedioate decarboxylation (OPTCCL)
   5-Carboxy-2-oxohept-3-enedioate + H+ => 2-Hydroxyhepta-2-4-dienedioate + CO2  (cytosol)
   Genes: k141_40_250

6. 2hh24dd hydratase (2HH24DDH)
   2-Hydroxyhepta-2-4-dienedioate + H2O => 4-Hydroxy-2-ketopimelate  (cytosol)
   Genes: k141_40_254

7. 4h2kpi Lyase (4H2KPILY), EC 4.1.2.52
   4-Hydroxy-2-ketopimelate => Pyruvate + Succinic semialdehyde  (cytosol)
   Genes: k141_40_255

8. 4 hydroxyphenylacetate 3 monooxygenase FADH2 (4HOXPACMOF_1), EC 1.14.14.9
   4 Hydroxyphenylacetic acid C8H8O3 + FADH2 + O2 => 3-4-Dihydroxyphenylacetate + FAD + H2O  (cytosol)
   Genes: k141_40_258

9. 3 4 dihydroxyphenylacetate 2 3 dioxygenase (34DHPACDO), EC 1.13.11.15
   3-4-Dihydroxyphenylacetate + O2 => 2-Hydroxy-5-carboxymethylmuconate-Semialdehyde + H+  (cytosol)
   Genes: k141_40_252

10. 4 hydroxyphenylacetate 3 monooxygenase nadh (4HOXPACMON), EC 1.14.14.9
   4 Hydroxyphenylacetic acid C8H8O3 + H+ + NADH + O2 => 3-4-Dihydroxyphenylacetate + H2O + NAD+  (cytosol)
   Genes: k141_40_258 or k141_40_259

11. 4 hydroxyphenylacetate 3 monooxygenase nadh (HPA3MO), EC 1.14.14.9
   4-Hydroxyphenylacetate + H+ + NADH + O2 => 3-4-Dihydroxyphenylacetate + H2O + NAD+  (cytosol)
   Genes: k141_183_69 or k141_40_258 or k141_40_259 or (k141_40_258 and k141_40_259)

Genes: k141_40_254, k141_40_252, k141_40_255, k141_40_258, k141_40_259, k141_40_251, k141_40_253, k141_183_69, k141_40_250